S. aureus iSB619 (zakandrewking/Theseus): Purine and Pyrimidine Biosynthesis
Organism: Staphylococcus aureus subsp. aureus N315
54 reactions and 34 genes.

1. adenylate kinase, EC 2.7.4.3
   AMP + ATP ⇌ 2 ADP  (cytosol)
   Genes: SA2027

2. phosphoribosylaminoimidazole carboxylase, EC 6.3.4.18
   5-amino-1-(5-phospho-D-ribosyl)imidazole + ATP + Bicarbonate → 5-phosphoribosyl-5-carboxyaminoimidazole + ADP + H+ + Phosphate  (cytosol)
   Genes: SA0917

3. phosphoribosylaminoimidazole carboxylase (mutase rxn), EC 5.4.99.18
   5-amino-1-(5-phospho-D-ribosyl)imidazole-4-carboxylate ⇌ 5-phosphoribosyl-5-carboxyaminoimidazole  (cytosol)
   Genes: SA0916

4. cytidylate kinase (CMP), EC 2.7.4.14
   ATP + CMP ⇌ ADP + CDP  (cytosol)
   Genes: SA1309

5. nucleoside-diphosphate kinase (ATP:CDP), EC 2.7.4.6
   ATP + CDP ⇌ ADP + CTP  (cytosol)
   Genes: SA1301

6. ribonucleoside-triphosphate reductase (CTP), EC 1.17.4.2
   CTP + Reduced thioredoxin → dCTP + H2O + Oxidized thioredoxin  (cytosol)
   Genes: SA2410

7. nucleoside-diphosphate kinase (ATP:dCDP), EC 2.7.4.6
   ATP + dCDP ⇌ ADP + dCTP  (cytosol)
   Genes: SA1301

8. ribonucleoside-diphosphate reductase (CDP), EC 1.17.4.1
   CDP + Reduced thioredoxin → dCDP + H2O + Oxidized thioredoxin  (cytosol)
   Genes: (SA0687) and (SA0686)

9. cytidylate kinase (dCMP), EC 2.7.4.14
   ATP + dCMP ⇌ ADP + dCDP  (cytosol)
   Genes: SA1309

10. dihydroorotase, EC 3.5.2.3
   (S)-Dihydroorotate + H2O ⇌ N-Carbamoyl-L-aspartate + H+  (cytosol)
   Genes: SA1044

11. deoxyuridine kinase (ATP:Deoxyuridine), EC 2.7.1.145, 2.7.1.21
   ATP + Deoxyuridine → ADP + dUMP + H+  (cytosol)
   Genes: SA1921

12. deoxyuridine phosphorylase, EC 2.4.2.1, 2.4.2.2, 2.4.2.3
   Deoxyuridine + Phosphate ⇌ 2-Deoxy-D-ribose 1-phosphate + Uracil  (cytosol)
   Genes: SA1940 or SA0131

13. purine-nucleoside phosphorylase (Deoxyadenosine), EC 2.4.2.1
   Deoxyadenosine + Phosphate ⇌ 2-Deoxy-D-ribose 1-phosphate + Adenine  (cytosol)
   Genes: SA1940 or SA0131

14. adenine phosphoribosyltransferase, EC 2.4.2.7
   Adenine + 5-Phospho-alpha-D-ribose 1-diphosphate → AMP + Diphosphate  (cytosol)
   Genes: SA1461

15. purine-nucleoside phosphorylase (Adenosine), EC 2.4.2.1
   Adenosine + Phosphate ⇌ Adenine + alpha-D-Ribose 1-phosphate  (cytosol)
   Genes: SA1940 or SA0131

16. pyrimidine-nucleoside phosphorylase (cytosine), EC 2.4.2.2
   Cytosine + alpha-D-Ribose 1-phosphate → Cytidine + Phosphate  (cytosol)
   Genes: SA1938

17. cytidine deaminase, EC 3.5.4.5
   Cytidine + H+ + H2O → Ammonium + Uridine  (cytosol)
   Genes: SA1397

18. uridine kinase (ATP:Uridine), EC 2.7.1.48
   ATP + Uridine → ADP + H+ + UMP  (cytosol)
   Genes: SA1439

19. UMP kinase, EC 2.7.4.14
   ATP + UMP ⇌ ADP + UDP  (cytosol)
   Genes: SA1309

20. uracil phosphoribosyltransferase (r), EC 2.4.2.9
   5-Phospho-alpha-D-ribose 1-diphosphate + Uracil ⇌ Diphosphate + UMP  (cytosol)
   Genes: (SA1041) or (SA1914)

21. uridine kinase (GTP:Uridine), EC 2.7.1.48
   GTP + Uridine → GDP + H+ + UMP  (cytosol)
   Genes: SA1439

22. uridine kinase (ITP:Uridine), EC 2.7.1.48
   ITP + Uridine → H+ + IDP + UMP  (cytosol)
   Genes: SA1439

23. nucleoside-diphosphate kinase (ATP:IDP), EC 2.7.4.6
   ATP + IDP ⇌ ADP + ITP  (cytosol)
   Genes: SA1301

24. cytidine kinase (GTP), EC 2.7.1.213, 2.7.1.48
   Cytidine + GTP → CMP + GDP + H+  (cytosol)
   Genes: SA1439

25. GTP diphosphokinase, EC 2.7.6.5
   ATP + GTP → AMP + Guanosine 3'-diphosphate 5'-triphosphate + H+  (cytosol)
   Genes: SA1460 or SA0864

26. nucleoside-diphosphate kinase (ATP:GDP), EC 2.7.4.6
   ATP + GDP ⇌ ADP + GTP  (cytosol)
   Genes: SA1301

27. nucleoside-diphosphate kinase (ATP:UDP), EC 2.7.4.6
   ATP + UDP ⇌ ADP + UTP  (cytosol)
   Genes: SA1301

28. orotidine-5'-phosphate decarboxylase, EC 4.1.1.23
   H+ + Orotidine 5'-phosphate → CO2 + UMP  (cytosol)
   Genes: SA1047

29. orotate phosphoribosyltransferase, EC 2.4.2.10
   Orotidine 5'-phosphate + Diphosphate ⇌ Orotate + 5-Phospho-alpha-D-ribose 1-diphosphate  (cytosol)
   Genes: SA1048

30. ATP phosphoribosyltransferase, EC 2.4.2.17
   ATP + 5-Phospho-alpha-D-ribose 1-diphosphate → Diphosphate + 1-(5-Phosphoribosyl)-ATP  (cytosol)
   Genes: SA2471

31. glutamine phosphoribosyldiphosphate amidotransferase, EC 2.4.2.14
   L-Glutamine + H2O + 5-Phospho-alpha-D-ribose 1-diphosphate → L-Glutamate + Diphosphate + 5-Phospho-beta-D-ribosylamine  (cytosol)
   Genes: SA0922

32. phosphoribosylglycinamide synthetase, EC 6.3.4.13
   ATP + Glycine + 5-Phospho-beta-D-ribosylamine → ADP + N1-(5-Phospho-D-ribosyl)glycinamide + H+ + Phosphate  (cytosol)
   Genes: SA0926

33. guanine phosphoribosyltransferase, EC 2.4.2.8
   Guanine + 5-Phospho-alpha-D-ribose 1-diphosphate → GMP + Diphosphate  (cytosol)
   Genes: SA1461

34. guanylate kinase (GMP:ATP), EC 2.7.4.8
   ATP + GMP ⇌ ADP + GDP  (cytosol)
   Genes: SA1052

35. hypoxanthine phosphoribosyltransferase (Hypoxanthine), EC 2.4.2.8
   Hypoxanthine + 5-Phospho-alpha-D-ribose 1-diphosphate → IMP + Diphosphate  (cytosol)
   Genes: SA0468

36. adenylosuccinate synthase, EC 6.3.4.4
   L-Aspartate + GTP + IMP → N6-(1,2-Dicarboxyethyl)-AMP + GDP + 2 H+ + Phosphate  (cytosol)
   Genes: SA0016

37. adenylosuccinate lyase, EC 4.3.2.2
   N6-(1,2-Dicarboxyethyl)-AMP → AMP + Fumarate  (cytosol)
   Genes: SA1724

38. adenylosuccinate lyase, EC 4.3.2.2
   (S)-2-[5-Amino-1-(5-phospho-D-ribosyl)imidazole-4-carboxamido]succinate ⇌ 5-Amino-1-(5-Phospho-D-ribosyl)imidazole-4-carboxamide + Fumarate  (cytosol)
   Genes: SA1724

39. IMP cyclohydrolase, EC 3.5.4.10
   H2O + IMP ⇌ 5-Formamido-1-(5-phospho-D-ribosyl)imidazole-4-carboxamide  (cytosol)
   Genes: SA0925

40. IMP dehydrogenase, EC 1.1.1.205
   H2O + IMP + NAD+ → H+ + NADH + Xanthosine 5'-phosphate  (cytosol)
   Genes: SA0375

41. GMP synthase, EC 6.3.5.2
   ATP + L-Glutamine + H2O + Xanthosine 5'-phosphate → AMP + L-Glutamate + GMP + 2 H+ + Diphosphate  (cytosol)
   Genes: SA0376

42. phosphoribosylaminoimidazolesuccinocarboxamide synthase, EC 6.3.2.6
   5-amino-1-(5-phospho-D-ribosyl)imidazole-4-carboxylate + L-Aspartate + ATP ⇌ (S)-2-[5-Amino-1-(5-phospho-D-ribosyl)imidazole-4-carboxamido]succinate + ADP + H+ + Phosphate  (cytosol)
   Genes: SA0918

43. ribonucleoside-diphosphate reductase (ADP), EC 1.17.4.1
   ADP + Reduced thioredoxin → dADP + H2O + Oxidized thioredoxin  (cytosol)
   Genes: (SA0687) and (SA0686)

44. adenylate kinase (d form), EC 2.7.4.3
   dAMP + dATP ⇌ 2 dADP  (cytosol)
   Genes: SA2027

45. nucleoside-diphosphate kinase (ATP:dADP), EC 2.7.4.6
   ATP + dADP ⇌ ADP + dATP  (cytosol)
   Genes: SA1301

46. ribonucleoside-diphosphate reductase (GDP), EC 1.17.4.1
   GDP + Reduced thioredoxin → dGDP + H2O + Oxidized thioredoxin  (cytosol)
   Genes: (SA0687) and (SA0686)

47. nucleoside-diphosphate kinase (ATP:dGDP), EC 2.7.4.6
   ATP + dGDP ⇌ ADP + dGTP  (cytosol)
   Genes: SA1301

48. ribonucleoside-diphosphate reductase (UDP), EC 1.17.4.1
   Reduced thioredoxin + UDP → dUDP + H2O + Oxidized thioredoxin  (cytosol)
   Genes: (SA0687) and (SA0686)

49. nucleoside-diphosphate kinase (ATP:dUDP), EC 2.7.4.6
   ATP + dUDP ⇌ ADP + dUTP  (cytosol)
   Genes: SA1301

50. ribonucleoside-triphosphate reductase (ATP), EC 1.17.4.2
   ATP + Reduced thioredoxin → dATP + H2O + Oxidized thioredoxin  (cytosol)
   Genes: SA2410

51. ribonucleoside-triphosphate reductase (GTP), EC 1.17.4.2
   GTP + Reduced thioredoxin → dGTP + H2O + Oxidized thioredoxin  (cytosol)
   Genes: SA2410

52. thymidine kinase (ATP:thymidine), EC 2.7.1.21
   ATP + Thymidine → ADP + dTMP + H+  (cytosol)
   Genes: SA1921

53. dTMP kinase, EC 2.7.4.9
   ATP + dTMP ⇌ ADP + dTDP  (cytosol)
   Genes: SA0440

54. nucleoside-diphosphate kinase (ATP:dTDP), EC 2.7.4.6
   ATP + dTDP ⇌ ADP + dTTP  (cytosol)
   Genes: SA1301

Genes: SA2027, SA1461, SA1724, SA0016, SA0917, SA0916, SA2471, SA1397, SA1439, SA1309, SA1044, SA0440, SA1921, SA1940, SA0131, SA1052, SA0922, SA0376, SA1460, SA0864, SA0468, SA0925, SA0375, SA1301, SA1047, SA1048, SA0926, SA0918, SA1938, SA0687, SA0686, SA2410, SA1041, SA1914